A KEGG organism pathway
Organism: Methanolacinia petrolearia (Prokaryotes > Archaea > Methanobacteriota > Methanolacinia) (part 4 of 4)
Projected from a reference pathway through KEGG orthologs, so not all of it need apply to this organism.

## Further reactions
Ammonia <=> Carbamoyl phosphate. ATP + Ammonia + HCO3- <=> ADP + Carbamoyl phosphate + H2O (R00150, EC 2.7.2.2). Catalysed by carbamate kinase: Mpet_0185.
L-Aspartate <=> D-Aspartate (R00491, EC 5.1.1.13). Catalysed by aspartate racemase: Mpet_0441.
Acetate <=> Acetyl adenylate. ATP + Acetate <=> Diphosphate + Acetyl adenylate (R00316, EC 6.2.1.1). Catalysed by acetyl-CoA synthetase: Mpet_1079, Mpet_1080, Mpet_2627.
Acetyl adenylate <=> Acetyl-CoA. Acetyl adenylate + CoA <=> AMP + Acetyl-CoA (R00236, EC 6.2.1.1). Catalysed by acetyl-CoA synthetase: Mpet_1079, Mpet_1080, Mpet_2627.
alpha-D-Ribose 1,2-cyclic phosphate 5-phosphate <=> D-Ribose 1,5-bisphosphate. alpha-D-Ribose 1,2-cyclic phosphate 5-phosphate + H2O <=> D-Ribose 1,5-bisphosphate (R10205, EC 3.1.4.55). Catalysed by phosphoribosyl 1,2-cyclic phosphate phosphodiesterase: Mpet_0582.
Acetyl phosphate <=> Acetate. Acetyl phosphate + H2O <=> Acetate + Orthophosphate (R00317, EC 3.6.1.7). Catalysed by acylphosphatase: Mpet_0408.
L-Cysteate <=> 3-Sulfopyruvate. L-Cysteate + 2-Oxoglutarate <=> 3-Sulfopyruvate + L-Glutamate (R02433, EC 2.6.1.1). Catalysed by aspartate aminotransferase: Mpet_0318, Mpet_1328.
D-Alanine <=> D-Alanyl-D-alanine. ATP + 2 D-Alanine <=> ADP + Orthophosphate + D-Alanyl-D-alanine (R01150, EC 6.3.2.4). Catalysed by D-alanine-D-alanine ligase: Mpet_0522.
3-Sulfinylpyruvate <=> 3-Sulfino-L-alanine. 3-Sulfino-L-alanine + 2-Oxoglutarate <=> 3-Sulfinylpyruvate + L-Glutamate (R02619, EC 2.6.1.1). Catalysed by aspartate aminotransferase: Mpet_0318, Mpet_1328.
L-Cysteine + [Enzyme]-cysteine <=> [Enzyme]-S-sulfanylcysteine. [Enzyme]-cysteine + L-Cysteine <=> [Enzyme]-S-sulfanylcysteine + L-Alanine (R07460, EC 2.8.1.7). Catalysed by cysteine desulfurase: Mpet_2673.
3-Sulfino-L-alanine <=> Hypotaurine. 3-Sulfino-L-alanine <=> Hypotaurine + CO2 (R02466, EC 4.1.1.15). Catalysed by glutamate decarboxylase: Mpet_2428.
Taurine <=> L-Cysteate. L-Cysteate <=> Taurine + CO2 (R01682, EC 4.1.1.15). Catalysed by glutamate decarboxylase: Mpet_2428.
Mercaptopyruvate <=> L-Cysteine. L-Cysteine + 2-Oxoglutarate <=> Mercaptopyruvate + Glutamate (R00896, EC 2.6.1.1). Catalysed by aspartate aminotransferase: Mpet_0318, Mpet_1328.
Phosphoenolpyruvate <=> Enolpyruvoyl-2-diphospho-5'-guanosine. Phosphoenolpyruvate + GTP <=> Enolpyruvoyl-2-diphospho-5'-guanosine + Diphosphate (R12646, EC 2.7.7.105). Catalysed by 2-phospho-L-lactate/phosphoenolpyruvate guanylyltransferase: Mpet_0719.
Enolpyruvoyl-2-diphospho-5'-guanosine <=> Dehydro coenzyme F420-0. Enolpyruvoyl-2-diphospho-5'-guanosine + 7,8-Didemethyl-8-hydroxy-5-deazariboflavin <=> GMP + Dehydro coenzyme F420-0 (R12648, EC 2.7.8.28). Catalysed by LPPG:FO 2-phospho-L-lactate transferase: Mpet_1887, Mpet_1889.
L-Threonine O-3-phosphate <=> D-1-Aminopropan-2-ol O-phosphate. L-Threonine O-3-phosphate <=> D-1-Aminopropan-2-ol O-phosphate + CO2 (R06530, EC 4.1.1.81). Catalysed by threonine-phosphate decarboxylase: Mpet_1297.
2-Oxoglutarate <=> Succinyl-CoA. 2-Oxoglutarate + CoA + NAD+ <=> Succinyl-CoA + CO2 + NADH + H+ (R08549, EC 1.2.1.105). Catalysed by dihydrolipoyl dehydrogenase: Mpet_2599.
D-Glutamate <=> D-Glutamine. D-Glutamine + H2O <=> D-Glutamate + Ammonia (R01579, EC 3.5.1.2). Catalysed by phosphoribosylformylglycinamidine synthase subunit PurQ / glutaminase: Mpet_0717.
5'-Methylthioadenosine <=> 5'-S-Methyl-5'-thioinosine. 5'-Methylthioadenosine + H2O <=> 5'-S-Methyl-5'-thioinosine + Ammonia (R09660, EC 3.5.4.31). Catalysed by 5-methylthioadenosine/S-adenosylhomocysteine deaminase: Mpet_0828.
5'-S-Methyl-5'-thioinosine <=> S-Methyl-5-thio-D-ribose 1-phosphate. 5'-S-Methyl-5'-thioinosine + Orthophosphate <=> Hypoxanthine + S-Methyl-5-thio-D-ribose 1-phosphate (R09668, EC 2.4.2.44). Catalysed by 5'-methylthioinosine phosphorylase: Mpet_0827.
Itaconate <=> Itaconyl-CoA. ATP + Itaconate + CoA <=> ADP + Orthophosphate + Itaconyl-CoA (R02404, EC 6.2.1.5). Catalysed by succinyl-CoA synthetase alpha subunit: Mpet_2269; succinyl-CoA synthetase beta subunit: Mpet_2270.
D-Fructose 1,6-bisphosphate <=> 6-Deoxy-5-ketofructose 1-phosphate. Methylglyoxal + D-Fructose 1,6-bisphosphate <=> D-Glyceraldehyde 3-phosphate + 6-Deoxy-5-ketofructose 1-phosphate (R10049, EC 2.2.1.11). Catalysed by fructose-bisphosphate aldolase / 6-deoxy-5-ketofructose 1-phosphate synthase: Mpet_1339.
6-Deoxy-5-ketofructose 1-phosphate <=> 2-Amino-3,7-dideoxy-D-threo-hept-6-ulosonic acid. L-Aspartate 4-semialdehyde + 6-Deoxy-5-ketofructose 1-phosphate <=> 2-Amino-3,7-dideoxy-D-threo-hept-6-ulosonic acid + Hydroxypyruvaldehyde phosphate (R08568, EC 2.2.1.10). Catalysed by fructose-bisphosphate aldolase / 2-amino-3,7-dideoxy-D-threo-hept-6-ulosonate synthase: Mpet_2705, Mpet_2706.
2-Amino-3,7-dideoxy-D-threo-hept-6-ulosonic acid <=> 3-Dehydroquinate. 2-Amino-3,7-dideoxy-D-threo-hept-6-ulosonic acid + H2O + NAD+ <=> 3-Dehydroquinate + Ammonia + NADH + H+ (R08569, EC 1.4.1.24). Catalysed by 3-dehydroquinate synthase II: Mpet_2704.
Guanosine 3'-diphosphate 5'-triphosphate <=> Guanosine 3',5'-bis(diphosphate). Guanosine 3'-diphosphate 5'-triphosphate + H2O <=> Guanosine 3',5'-bis(diphosphate) + Orthophosphate (R03409, EC 3.6.1.11, 3.6.1.40). Catalysed by exopolyphosphatase / guanosine-5'-triphosphate,3'-diphosphate pyrophosphatase: Mpet_1491.
GTP <=> 3',5'-Cyclic GMP. GTP <=> 3',5'-Cyclic GMP + Diphosphate (R00434, EC 4.6.1.1). Catalysed by adenylate cyclase, class 2: Mpet_2078.
3',5'-Cyclic GMP <=> GMP. 3',5'-Cyclic GMP + H2O <=> GMP (R01234, EC 3.1.4.17). Catalysed by 3',5'-cyclic-nucleotide phosphodiesterase: Mpet_1807.
GMP <=> Guanosine. ATP + Guanosine <=> ADP + GMP (R01228, EC 2.7.1.73). Catalysed by nucleoside kinase: Mpet_2014.
Xanthosine 5'-phosphate <=> Xanthosine. Xanthosine 5'-phosphate + H2O <=> Xanthosine + Orthophosphate (R02719, EC 3.1.3.5). Catalysed by 5'/3'-nucleotidase: Mpet_1058; 5'-nucleotidase / UDP-sugar diphosphatase: Mpet_1054, Mpet_1055.
dGTP <=> dGMP. dGTP + H2O <=> dGMP + Diphosphate (R01855, EC 3.6.1.-). Catalysed by XTP/dITP diphosphohydrolase: Mpet_0111.
dGTP <=> Deoxyguanosine. dGTP + H2O <=> Deoxyguanosine + Triphosphate (R01856, EC 3.1.5.1). Catalysed by dGTPase: Mpet_1591.
Deoxyguanosine <=> dGMP. dGMP + H2O <=> Deoxyguanosine + Orthophosphate (R01968, EC 3.1.3.5). Catalysed by 5'/3'-nucleotidase: Mpet_1058; 5'-nucleotidase / UDP-sugar diphosphatase: Mpet_1054, Mpet_1055.
GTP <=> 7,8-Dihydroneopterin 2',3'-cyclic phosphate. GTP + H2O <=> 7,8-Dihydroneopterin 2',3'-cyclic phosphate + Formate + Diphosphate (R10348, EC 3.5.4.39). Catalysed by GTP cyclohydrolase IV: Mpet_0589.
GTP <=> dGTP. GTP + Formate <=> dGTP + CO2 + H2O (R11633, EC 1.1.98.6). Catalysed by ribonucleoside-triphosphate reductase (formate): Mpet_1249.
Folinic acid <=> 5,10-Methenyltetrahydrofolate. ATP + Folinic acid + H+ <=> ADP + Orthophosphate + 5,10-Methenyltetrahydrofolate (R02301, EC 6.3.3.2). Catalysed by 5-formyltetrahydrofolate cyclo-ligase: Mpet_1070.
Tetrahydrofolate <=> 5,10-Methenyltetrahydrofolate. 5'-Phosphoribosylglycinamide + 5,10-Methenyltetrahydrofolate + H2O <=> 5'-Phosphoribosyl-N-formylglycinamide + Tetrahydrofolate (R04326, EC 2.1.2.2). Catalysed by phosphoribosylglycinamide formyltransferase 1: Mpet_1842.
AMP <=> Adenine. AMP + Diphosphate <=> Adenine + 5-Phospho-alpha-D-ribose 1-diphosphate (R00190, EC 2.4.2.7). Catalysed by adenine phosphoribosyltransferase: Mpet_0340.
ATP <=> 3',5'-Cyclic AMP. ATP <=> 3',5'-Cyclic AMP + Diphosphate (R00089, EC 4.6.1.1). Catalysed by adenylate cyclase, class 2: Mpet_2078.
3',5'-Cyclic AMP <=> AMP. 3',5'-Cyclic AMP + H2O <=> AMP (R00191, EC 3.1.4.17). Catalysed by 3',5'-cyclic-nucleotide phosphodiesterase: Mpet_1807.
dADP <=> dAMP. ATP + dAMP <=> ADP + dADP (R01547, EC 2.7.4.3). Catalysed by adenylate kinase: Mpet_2212; adenylate kinase: Mpet_2384.
dAMP <=> Deoxyadenosine. dAMP + H2O <=> Deoxyadenosine + Orthophosphate (R02088, EC 3.1.3.5). Catalysed by 5'/3'-nucleotidase: Mpet_1058; 5'-nucleotidase / UDP-sugar diphosphatase: Mpet_1054, Mpet_1055.
ATP <=> dATP. ATP + Formate <=> dATP + CO2 + H2O (R11634, EC 1.1.98.6). Catalysed by ribonucleoside-triphosphate reductase (formate): Mpet_1249.
Sulfite <=> Hydrogen sulfide. Sulfite + 3 NADH + 3 H+ <=> Hydrogen sulfide + 3 NAD+ + 3 H2O (R10146). Catalysed by anaerobic sulfite reductase subunit C: Mpet_0692.
Cob(I)yrinate a,c diamide <=> Adenosyl cobyrinate a,c diamide. Cob(I)yrinate a,c diamide + ATP <=> Adenosyl cobyrinate a,c diamide + Triphosphate (R05220, EC 2.5.1.17). Catalysed by cob(I)alamin adenosyltransferase: Mpet_2294.
1-(5'-Phosphoribosyl)-5-amino-4-imidazolecarboxamide <=> 5-Amino-4-imidazolecarboxyamide. 1-(5'-Phosphoribosyl)-5-amino-4-imidazolecarboxamide + Diphosphate <=> 5-Amino-4-imidazolecarboxyamide + 5-Phospho-alpha-D-ribose 1-diphosphate (R04378, EC 2.4.2.7). Catalysed by adenine phosphoribosyltransferase: Mpet_0340.
IMP <=> Inosine. ATP + Inosine <=> ADP + IMP (R01131, EC 2.7.1.73). Catalysed by nucleoside kinase: Mpet_2014.
Hypoxanthine <=> Adenine. Adenine + H2O <=> Hypoxanthine + Ammonia (R01244, EC 3.5.4.2). Catalysed by adenine deaminase: Mpet_1653.
2-Oxobutanoate <=> Propanoyl-CoA. 2 Oxidized ferredoxin + 2-Oxobutanoate + CoA <=> 2 Reduced ferredoxin + Propanoyl-CoA + CO2 + 2 H+ (R01199, EC 1.2.7.1). Catalysed by pyruvate ferredoxin oxidoreductase alpha subunit: Mpet_0569, Mpet_2665; pyruvate ferredoxin oxidoreductase beta subunit: Mpet_0568, Mpet_2666; pyruvate ferredoxin oxidoreductase delta subunit: Mpet_0571, Mpet_2664; pyruvate ferredoxin oxidoreductase gamma subunit: Mpet_0570, Mpet_2663.
D-Fructose 1-phosphate <=> Glycerone phosphate. D-Fructose 1-phosphate <=> Glycerone phosphate + D-Glyceraldehyde (R02568, EC 4.1.2.13). Catalysed by fructose-bisphosphate aldolase / 6-deoxy-5-ketofructose 1-phosphate synthase: Mpet_1339; fructose-bisphosphate aldolase / 2-amino-3,7-dideoxy-D-threo-hept-6-ulosonate synthase: Mpet_2705, Mpet_2706.
D-Fructose 1-phosphate <=> 6-Deoxy-5-ketofructose 1-phosphate. Methylglyoxal + D-Fructose 1-phosphate <=> D-Glyceraldehyde + 6-Deoxy-5-ketofructose 1-phosphate (R10050, EC 2.2.1.11). Catalysed by fructose-bisphosphate aldolase / 6-deoxy-5-ketofructose 1-phosphate synthase: Mpet_1339.
CMP <=> Cytidine. CMP + H2O <=> Cytidine + Orthophosphate (R00511, EC 3.1.3.5). Catalysed by 5'/3'-nucleotidase: Mpet_1058; 5'-nucleotidase / UDP-sugar diphosphatase: Mpet_1054, Mpet_1055.
Uracil <=> Cytosine. Cytosine + H2O <=> Uracil + Ammonia (R00974, EC 3.5.4.1). Catalysed by cytosine/creatinine deaminase: Mpet_2249.
CMP <=> Cytidine. ATP + Cytidine <=> ADP + CMP (R00513, EC 2.7.1.213). Catalysed by nucleoside kinase: Mpet_2014.
CDP <=> CMP. ATP + CMP <=> ADP + CDP (R00512, EC 2.7.4.25). Catalysed by CMP/dCMP kinase: Mpet_2214.
dCTP <=> dUTP. dCTP + H2O <=> dUTP + Ammonia (R02325, EC 3.5.4.13). Catalysed by dCTP deaminase: Mpet_0677, Mpet_1945.
dUDP <=> dUMP. ATP + dUMP <=> ADP + dUDP (R02098, EC 2.7.4.9). Catalysed by dTMP kinase: Mpet_1832, Mpet_2361.
dUTP <=> UTP. UTP + Formate <=> dUTP + CO2 + H2O (R11635, EC 1.1.98.6). Catalysed by ribonucleoside-triphosphate reductase (formate): Mpet_1249.
CTP <=> dCTP. CTP + Formate <=> dCTP + CO2 + H2O (R11636, EC 1.1.98.6). Catalysed by ribonucleoside-triphosphate reductase (formate): Mpet_1249.
L-Lysine <=> (3S)-3,6-Diaminohexanoate (R00461, EC 5.4.3.2). Catalysed by lysine 2,3-aminomutase: Mpet_0518, Mpet_1023, Mpet_1464.
L-Serine <=> 5,10-Methylenetetrahydromethanopterin. L-Serine + 5,6,7,8-Tetrahydromethanopterin <=> 5,10-Methylenetetrahydromethanopterin + Glycine + H2O (R09099, EC 2.1.2.1). Catalysed by glycine hydroxymethyltransferase: Mpet_0723.
Chitobiose <=> N-Acetyl-D-glucosamine. Chitobiose + H2O <=> 2 N-Acetyl-D-glucosamine (R00022, EC 3.2.1.52). Catalysed by beta-N-acetylhexosaminidase: Mpet_1533.
Protoporphyrin <=> Magnesium protoporphyrin. ATP + Protoporphyrin + Magnesium cation + H2O <=> ADP + Orthophosphate + Magnesium protoporphyrin + 2 H+ (R03877, EC 6.6.1.1). Catalysed by magnesium chelatase subunit D: Mpet_0638, Mpet_2232; magnesium chelatase subunit I: Mpet_2231.
alpha-D-Ribose 1-phosphate <=> D-Ribose 5-phosphate (R01057, EC 5.4.2.2). Catalysed by phosphomannomutase / phosphoglucomutase: Mpet_1868.
UMP <=> Uridine. UMP + H2O <=> Uridine + Orthophosphate (R00963, EC 3.1.3.5). Catalysed by 5'/3'-nucleotidase: Mpet_1058; 5'-nucleotidase / UDP-sugar diphosphatase: Mpet_1054, Mpet_1055.
UMP <=> Uracil. UMP + Diphosphate <=> Uracil + 5-Phospho-alpha-D-ribose 1-diphosphate (R00966, EC 2.4.2.9). Catalysed by uracil phosphoribosyltransferase: Mpet_0071.
Riboflavin <=> FMN. CTP + Riboflavin <=> CDP + FMN (R08574, EC 2.7.1.161). Catalysed by riboflavin kinase, archaea type: Mpet_0554.
Thiamin diphosphate <=> Thiamin monophosphate. Thiamin diphosphate + H2O <=> Thiamin monophosphate + Orthophosphate (R00615, EC 3.6.1.-). Catalysed by ribosome biogenesis GTPase / thiamine phosphate phosphatase: Mpet_1062.
Thiamin diphosphate <=> Thiamin triphosphate. Thiamin diphosphate + ADP <=> Thiamin triphosphate + AMP (R11319, EC 2.7.4.3). Catalysed by adenylate kinase: Mpet_2212.
Inositol 1-phosphate <=> myo-Inositol. Inositol 1-phosphate + H2O <=> myo-Inositol + Orthophosphate (R01185, EC 3.1.3.25). Catalysed by myo-inositol-1(or 4)-monophosphatase: Mpet_1245.
L-Aspartate 4-semialdehyde <=> L-Homocysteine. Hydrogen sulfide + L-Aspartate 4-semialdehyde + 2 Reduced ferredoxin + 2 H+ <=> L-Homocysteine + H2O + 2 Oxidized ferredoxin (R12505, EC 2.8.1.16). Catalysed by L-aspartate semialdehyde sulfurtransferase: Mpet_1603; L-aspartate semialdehyde sulfurtransferase ferredoxin: Mpet_1604.
Adenosyl cobyrinate hexaamide <=> Adenosyl cobinamide. Adenosyl cobyrinate hexaamide + (R)-1-Aminopropan-2-ol <=> Adenosyl cobinamide + H2O (R05226, EC 3.5.1.90). Catalysed by adenosylcobinamide hydrolase: Mpet_0148, Mpet_2230.
Phenylacetyl-CoA <=> Phenylacetic acid. Phenylacetyl-CoA + H2O <=> Phenylacetic acid + CoA (R09840, EC 3.1.2.-). Catalysed by acyl-CoA thioesterase: Mpet_2511.
Formylanthranilate <=> Anthranilate. Formylanthranilate + H2O <=> Formate + Anthranilate (R00988, EC 3.5.1.9). Catalysed by arylformamidase: Mpet_0649.
Nicotinate D-ribonucleotide <=> Nicotinate. Nicotinate D-ribonucleotide + Diphosphate + ADP + Orthophosphate <=> Nicotinate + 5-Phospho-alpha-D-ribose 1-diphosphate + ATP + H2O + H+ (R01724, EC 6.3.4.21). Catalysed by nicotinate phosphoribosyltransferase: Mpet_0826.
Nicotinate D-ribonucleotide <=> Nicotinate D-ribonucleoside. Nicotinate D-ribonucleotide + H2O <=> Nicotinate D-ribonucleoside + Orthophosphate (R03346, EC 3.1.3.5). Catalysed by 5'/3'-nucleotidase: Mpet_1058; 5'-nucleotidase / UDP-sugar diphosphatase: Mpet_1054, Mpet_1055.
NAD+ <=> NADP+. ATP + NAD+ <=> ADP + NADP+ (R00104, EC 2.7.1.23). Catalysed by NAD+ kinase: Mpet_1244.
dCDP <=> dCMP. ATP + dCMP <=> ADP + dCDP (R01665, EC 2.7.4.25). Catalysed by CMP/dCMP kinase: Mpet_2214.
L-Alanine <=> Pyruvate. L-Alanine + NAD+ + H2O <=> Pyruvate + Ammonia + NADH + H+ (R00396, EC 1.4.1.1). Catalysed by alanine dehydrogenase: Mpet_2573.
Formylmethanofuran <=> Formate. Formylmethanofuran + H2O <=> Formate + Methanofuran (R08060, EC 1.2.7.12). Catalysed by formylmethanofuran dehydrogenase subunit A: Mpet_1632, Mpet_2435, Mpet_2467; formylmethanofuran dehydrogenase subunit B: Mpet_1631, Mpet_1635, Mpet_2436, Mpet_2468; formylmethanofuran dehydrogenase subunit C: Mpet_1633, Mpet_2421, Mpet_2466; formylmethanofuran dehydrogenase subunit D: Mpet_1630, Mpet_1634, Mpet_2469; 4Fe-4S ferredoxin: Mpet_2474, Mpet_2480; 4Fe-4S ferredoxin: Mpet_2475; formylmethanofuran dehydrogenase subunit E: Mpet_0030, Mpet_1986.
Formate <=> CO2. Formate + Coenzyme F420 <=> CO2 + Reduced coenzyme F420 (R10797, EC 1.17.98.3). Catalysed by formate dehydrogenase (coenzyme F420) beta subunit: Mpet_1035, Mpet_1047, Mpet_1627; formate dehydrogenase (coenzyme F420) alpha subunit: Mpet_1036, Mpet_1048, Mpet_1628.
Links Coenzyme M + 5-Methyl-H4SPT and 2-(Methylthio)ethanesulfonate + Tetrahydrosarcinapterin. 5-Methyl-H4SPT + Coenzyme M + 2 Sodium cation(side 1) <=> Tetrahydrosarcinapterin + 2-(Methylthio)ethanesulfonate + 2 Sodium cation(side 2) (R12291, EC 7.2.1.4). Catalysed by tetrahydromethanopterin S-methyltransferase subunit A: Mpet_2408, Mpet_2410; tetrahydromethanopterin S-methyltransferase subunit B: Mpet_2411; tetrahydromethanopterin S-methyltransferase subunit C: Mpet_2412; tetrahydromethanopterin S-methyltransferase subunit D: Mpet_2413; tetrahydromethanopterin S-methyltransferase subunit E: Mpet_2414; tetrahydromethanopterin S-methyltransferase subunit F: Mpet_2409; tetrahydromethanopterin S-methyltransferase subunit H: Mpet_2407.
L-Citrulline <=> L-Arginine. L-Arginine + H2O <=> L-Citrulline + Ammonia (R00552, EC 3.5.3.6). Catalysed by arginine deiminase: Mpet_0184.
Indole <=> L-Tryptophan. L-Serine + Indole <=> L-Tryptophan + H2O (R00674, EC 4.2.1.20). Catalysed by tryptophan synthase alpha chain: Mpet_0915; tryptophan synthase beta chain: Mpet_0916.
Thymidine <=> dTMP. dTMP + H2O <=> Thymidine + Orthophosphate (R01569, EC 3.1.3.5). Catalysed by 5'/3'-nucleotidase: Mpet_1058; 5'-nucleotidase / UDP-sugar diphosphatase: Mpet_1054, Mpet_1055.
Biotin <=> Biotinyl-5'-AMP. ATP + Biotin <=> Diphosphate + Biotinyl-5'-AMP (R01074, EC 6.3.4.15). Catalysed by BirA family transcriptional regulator, biotin operon repressor / biotin---[acetyl-CoA-carboxylase] ligase: Mpet_1704.
Biotinyl-5'-AMP <=> Holo-[carboxylase]. Biotinyl-5'-AMP + Apo-[carboxylase] <=> AMP + Holo-[carboxylase] (R05145, EC 6.3.4.15). Catalysed by BirA family transcriptional regulator, biotin operon repressor / biotin---[acetyl-CoA-carboxylase] ligase: Mpet_1704.
HCO3- <=> CO2. HCO3- + H+ <=> CO2 + H2O (R10092, EC 4.2.1.1). Catalysed by carbonic anhydrase: Mpet_1046.
S-Adenosyl-L-homocysteine <=> S-Inosyl-L-homocysteine. S-Adenosyl-L-homocysteine + H2O <=> S-Inosyl-L-homocysteine + Ammonia (R00193, EC 3.5.4.28). Catalysed by 5-methylthioadenosine/S-adenosylhomocysteine deaminase: Mpet_0828.
4a-Hydroxytetrahydrobiopterin <=> Dihydrobiopterin. 4a-Hydroxytetrahydrobiopterin <=> Dihydrobiopterin + H2O (R04734, EC 4.2.1.96). Catalysed by 4a-hydroxytetrahydrobiopterin dehydratase: Mpet_2662.
Reduced FMN <=> Prenylated FMNH2. Dimethylallyl phosphate + Reduced FMN <=> Prenylated FMNH2 + Orthophosphate (R11225, EC 2.5.1.129). Catalysed by flavin prenyltransferase: Mpet_1885.
5,6,7,8-Tetrahydromethanopterin + Formaldehyde <=> 5,10-Methylenetetrahydromethanopterin. 5,6,7,8-Tetrahydromethanopterin + Formaldehyde <=> 5,10-Methylenetetrahydromethanopterin + H2O (R08058, EC 4.2.1.147). Catalysed by bifunctional enzyme Fae/Hps: Mpet_0801.
Methylamine <=> N-Methyl-L-glutamate. Methylamine + L-Glutamate <=> Ammonia + N-Methyl-L-glutamate (R01586, EC 2.1.1.21). Catalysed by methylamine---glutamate N-methyltransferase subunit C: Mpet_1731.
Molybdoenzyme molybdenum cofactor <=> Guanylyl molybdenum cofactor. Molybdoenzyme molybdenum cofactor + GTP <=> Guanylyl molybdenum cofactor + Diphosphate (R11581, EC 2.7.7.77). Catalysed by molybdenum cofactor guanylyltransferase: Mpet_1924.
Propanoate <=> Propanoyl-CoA. ATP + Propanoate + CoA <=> AMP + Diphosphate + Propanoyl-CoA (R00925, EC 6.2.1.1). Catalysed by acetyl-CoA synthetase: Mpet_1079, Mpet_1080, Mpet_2627.
myo-Inositol 4-phosphate <=> myo-Inositol. myo-Inositol 4-phosphate + H2O <=> myo-Inositol + Orthophosphate (R01186, EC 3.1.3.25). Catalysed by myo-inositol-1(or 4)-monophosphatase: Mpet_1245.
Agmatine <=> N-Carbamoylputrescine. Agmatine + H2O <=> N-Carbamoylputrescine + Ammonia (R01416, EC 3.5.3.12). Catalysed by agmatine deiminase: Mpet_1056.
Agmatine <=> N1-[(S)-3-amino-3-carboxypropyl]agmatine. N1-[(S)-3-amino-3-carboxypropyl]agmatine + NADP+ + H2O <=> Agmatine + L-Aspartate 4-semialdehyde + NADPH + H+ (R13291, EC 1.5.1.55). Catalysed by carboxyaminopropylagmatine dehydrogenase: Mpet_0844.
N1-[(S)-3-amino-3-carboxypropyl]agmatine <=> N1-(3-Aminopropyl)agmatine. N1-[(S)-3-amino-3-carboxypropyl]agmatine <=> N1-(3-Aminopropyl)agmatine + CO2 (R13284, EC 4.1.1.127). Catalysed by carboxyaminopropylagmatine decarboxylase: Mpet_0843.
5-Hydroxy-N-formylkynurenine <=> 5-Hydroxykynurenine. 5-Hydroxy-N-formylkynurenine + H2O <=> 5-Hydroxykynurenine + Formate (R04911, EC 3.5.1.9). Catalysed by arylformamidase: Mpet_0649.
Creatinine <=> N-Methylhydantoin. Creatinine + H2O <=> N-Methylhydantoin + Ammonia (R02922, EC 3.5.4.21). Catalysed by cytosine/creatinine deaminase: Mpet_2249.
Cardiolipin <=> Phosphatidylglycerol. 2 Phosphatidylglycerol <=> Cardiolipin + Glycerol (R07390, EC 2.7.8.-). Catalysed by cardiolipin synthase A/B: Mpet_1359.
D-Glucose 6-phosphate <=> D-Fructose 6-phosphate (R00771, EC 5.3.1.9). Catalysed by glucose-6-phosphate isomerase, archaeal: Mpet_2595.
L-Fuculose 1-phosphate <=> Glycerone phosphate. L-Fuculose 1-phosphate <=> Glycerone phosphate + (S)-Lactaldehyde (R02262, EC 4.1.2.17). Catalysed by L-fuculose-phosphate aldolase: Mpet_1693.
Peptide <=> L-Proline. Peptide + H2O <=> L-Proline + Peptide (R00135, EC 3.4.11.5). Catalysed by proline iminopeptidase: Mpet_2437.
(R)-Malate <=> Pyruvate. (R)-Malate + NAD+ <=> Pyruvate + CO2 + NADH + H+ (R00215, EC 1.1.1.83). Catalysed by tartrate dehydrogenase/decarboxylase / D-malate dehydrogenase: Mpet_1073.
L-Asparagine <=> L-Aspartate. ATP + L-Aspartate + L-Glutamine + H2O <=> AMP + Diphosphate + L-Asparagine + L-Glutamate (R00578, EC 6.3.5.4). Catalysed by asparagine synthase (glutamine-hydrolysing): Mpet_0083, Mpet_1930.
ITP <=> IMP. ITP + H2O <=> IMP + Diphosphate (R00720, EC 3.6.1.66). Catalysed by XTP/dITP diphosphohydrolase: Mpet_0111.
ITP <=> IDP. ATP + IDP <=> ADP + ITP (R00722, EC 2.7.4.6). Catalysed by nucleoside-diphosphate kinase: Mpet_2107.
Dolichyl phosphate D-mannose <=> GDP-mannose + Dolichyl phosphate. GDP-mannose + Dolichyl phosphate <=> GDP + Dolichyl phosphate D-mannose (R01009, EC 2.4.1.83). Catalysed by dolichol-phosphate mannosyltransferase: Mpet_0040.
ADP-ribose <=> D-Ribose 5-phosphate. ADP-ribose + H2O <=> AMP + D-Ribose 5-phosphate (R01054, EC 3.6.1.13, 3.6.1.-). Catalysed by ADP-ribose diphosphatase: Mpet_0609.
5-Methylcytosine <=> Thymine. 5-Methylcytosine + H2O <=> Thymine + Ammonia (R01411, EC 3.5.4.1). Catalysed by cytosine/creatinine deaminase: Mpet_2249.
Cob(I)alamin <=> Cobamide coenzyme. ATP + Cob(I)alamin <=> Triphosphate + Cobamide coenzyme (R01492, EC 2.5.1.17). Catalysed by cob(I)alamin adenosyltransferase: Mpet_2294.
Deoxycytidine <=> dCMP. dCMP + H2O <=> Deoxycytidine + Orthophosphate (R01664, EC 3.1.3.5). Catalysed by 5'/3'-nucleotidase: Mpet_1058; 5'-nucleotidase / UDP-sugar diphosphatase: Mpet_1054, Mpet_1055.
(R)-S-Lactoylglutathione <=> (R)-Lactate. (R)-S-Lactoylglutathione + H2O <=> Glutathione + (R)-Lactate (R01736, EC 3.1.2.6). Catalysed by hydroxyacylglutathione hydrolase: Mpet_0324.
Nicotinamide-beta-riboside <=> Nicotinamide D-ribonucleotide. Nicotinamide D-ribonucleotide + H2O <=> Nicotinamide-beta-riboside + Orthophosphate (R02323, EC 3.1.3.5). Catalysed by 5'/3'-nucleotidase: Mpet_1058; 5'-nucleotidase / UDP-sugar diphosphatase: Mpet_1054, Mpet_1055.
Nicotinamide D-ribonucleotide <=> NAD+. ATP + Nicotinamide D-ribonucleotide <=> Diphosphate + NAD+ (R00137, EC 2.7.7.1). Catalysed by nicotinamide-nucleotide adenylyltransferase: Mpet_2371.
Deoxyuridine <=> dUMP. dUMP + H2O <=> Deoxyuridine + Orthophosphate (R02102, EC 3.1.3.5). Catalysed by 5'/3'-nucleotidase: Mpet_1058; 5'-nucleotidase / UDP-sugar diphosphatase: Mpet_1054, Mpet_1055.
beta-D-Fructose 6-phosphate <=> alpha-D-Glucose 6-phosphate. alpha-D-Glucose 6-phosphate <=> beta-D-Fructose 6-phosphate (R02740, EC 5.3.1.9). Catalysed by glucose-6-phosphate isomerase, archaeal: Mpet_2595.
XTP <=> Xanthosine 5'-phosphate. XTP + H2O <=> Xanthosine 5'-phosphate + Diphosphate (R02720, EC 3.6.1.66). Catalysed by XTP/dITP diphosphohydrolase: Mpet_0111.
Reduced coenzyme F420 <=> Coenzyme F420. Coenzyme F420 + Hydrogen <=> Reduced coenzyme F420 (R03025, EC 1.12.98.1). Catalysed by coenzyme F420 hydrogenase subunit alpha: Mpet_0590; coenzyme F420 hydrogenase subunit beta: Mpet_0593, Mpet_1260; coenzyme F420 hydrogenase subunit delta: Mpet_0591, Mpet_1994; coenzyme F420 hydrogenase subunit gamma: Mpet_0592.
2-Carboxy-2,5-dihydro-5-oxofuran-2-acetate <=> 2-Oxo-2,3-dihydrofuran-5-acetate. 2-Carboxy-2,5-dihydro-5-oxofuran-2-acetate <=> 2-Oxo-2,3-dihydrofuran-5-acetate + CO2 (R03470, EC 4.1.1.44). Catalysed by 4-carboxymuconolactone decarboxylase: Mpet_2481, Mpet_2518.
3'-AMP <=> Adenosine. 3'-AMP + H2O <=> Adenosine + Orthophosphate (R01562, EC 3.1.3.6). Catalysed by 5'/3'-nucleotidase: Mpet_1058.
3'-UMP <=> Uridine. 3'-UMP + H2O <=> Uridine + Orthophosphate (R01877, EC 3.1.3.6). Catalysed by 5'/3'-nucleotidase: Mpet_1058.
Carbamate <=> Carbamoyl phosphate. ATP + Carbamate <=> ADP + Carbamoyl phosphate (R01395, EC 2.7.2.2, 6.3.5.5). Catalysed by carbamate kinase: Mpet_0185; carbamoyl-phosphate synthase large subunit: Mpet_1517; carbamoyl-phosphate synthase small subunit: Mpet_1518.
Hydrogen selenide <=> Selenophosphoric acid. ATP + Hydrogen selenide + H2O <=> AMP + Selenophosphoric acid + Orthophosphate (R03595, EC 2.7.9.3). Catalysed by selenide, water dikinase: Mpet_2037.
Glutaminyl-tRNA <=> L-Glutamyl-tRNA(Gln). Glutaminyl-tRNA + L-Glutamate + Orthophosphate + ADP <=> L-Glutamyl-tRNA(Gln) + L-Glutamine + ATP + H2O (R03905, EC 6.3.5.7). Catalysed by aspartyl-tRNA(Asn)/glutamyl-tRNA(Gln) amidotransferase subunit A: Mpet_1932; aspartyl-tRNA(Asn)/glutamyl-tRNA(Gln) amidotransferase subunit B: Mpet_1933; aspartyl-tRNA(Asn)/glutamyl-tRNA(Gln) amidotransferase subunit C: Mpet_1931; glutamyl-tRNA(Gln) amidotransferase subunit E: Mpet_2289; glutamyl-tRNA(Gln) amidotransferase subunit D: Mpet_2288.
3'-CMP <=> Cytidine. 3'-CMP + H2O <=> Cytidine + Orthophosphate (R02370, EC 3.1.3.6). Catalysed by 5'/3'-nucleotidase: Mpet_1058.
Selenohomocysteine <=> L-Selenomethionine. Selenohomocysteine + 5-Methyltetrahydropteroyltri-L-glutamate <=> L-Selenomethionine + Tetrahydropteroyltri-L-glutamate (R09365, EC 2.1.1.14). Catalysed by 5-methyltetrahydropteroyltriglutamate--homocysteine methyltransferase: Mpet_1893.
L-Selenomethionine <=> Selenomethionyl-tRNA(Met). ATP + L-Selenomethionine + tRNA(Met) <=> AMP + Diphosphate + Selenomethionyl-tRNA(Met) (R04773, EC 6.1.1.10). Catalysed by methionyl-tRNA synthetase: Mpet_1809.
Guanosine 3'-phosphate <=> Guanosine. Guanosine 3'-phosphate + H2O <=> Guanosine + Orthophosphate (R02148, EC 3.1.3.6). Catalysed by 5'/3'-nucleotidase: Mpet_1058.
Cobalt-precorrin 3 <=> Cobalt-precorrin 4. Cobalt-precorrin 3 + S-Adenosyl-L-methionine <=> Cobalt-precorrin 4 + S-Adenosyl-L-homocysteine (R05809, EC 2.1.1.131). Catalysed by precorrin-3B C17-methyltransferase / cobalt-factor III methyltransferase: Mpet_1758.
L-Allothreonine <=> Glycine. L-Allothreonine <=> Glycine + Acetaldehyde (R06171, EC 4.1.2.48). Catalysed by threonine aldolase: Mpet_1225.
(R,R)-Tartaric acid <=> 2-Hydroxy-3-oxosuccinate. (R,R)-Tartaric acid + NAD+ <=> 2-Hydroxy-3-oxosuccinate + NADH + H+ (R06180, EC 1.1.1.93). Catalysed by tartrate dehydrogenase/decarboxylase / D-malate dehydrogenase: Mpet_1073.
(S)-2-Aminobutanoate <=> 2-Oxobutanoate. (S)-2-Aminobutanoate + 2-Oxoglutarate <=> 2-Oxobutanoate + L-Glutamate (R10991, EC 2.6.1.42). Catalysed by branched-chain amino acid aminotransferase: Mpet_1004.

## Other genes on the map
Mpet_1904: methyl coenzyme M reductase system, component A2 [K00400]
Mpet_2552: plasma-membrane proton-efflux P-type ATPase [K01535; EC 7.1.2.1]
Mpet_0225: V-type H+-transporting ATPase subunit E [K02107]
Mpet_0231: ATP synthase, A subunit [K02117; EC 7.1.2.2, 7.2.2.1]
Mpet_0232: H+transporting two-sector ATPase alpha/beta subunit central region [K02118]
Mpet_0229: ATP synthase A1, C subunit [K02119]
Mpet_0233: V-type ATPase, D subunit [K02120]
Mpet_0228: H+transporting two-sector ATPase E subunit [K02121]
Mpet_0230: Vacuolar H+transporting two-sector ATPase F subunit [K02122]
Mpet_0226: V-type ATPase 116 kDa subunit [K02123]
Mpet_0227: H+transporting two-sector ATPase C subunit [K02124]
Mpet_2417: methyl-coenzyme M reductase I operon protein C [K03421]
Mpet_2418: methyl-coenzyme M reductase operon protein D [K03422]
Mpet_2558: conserved hypothetical protein [K25916; EC 2.1.1.382]
Mpet_1299: LOR/SDH bifunctional protein conserved domain protein [K28013; EC 4.3.1.12]

This pathway is Metabolic pathways - Methanolacinia petrolearia.
KEGG pathway mpi01100

## Modules complete in this genome
Lysine biosynthesis, DAP aminotransferase pathway, aspartate => lysine (M00527)
Valine/isoleucine biosynthesis, pyruvate => valine / 2-oxobutanoate => isoleucine (M00019)
Tryptophan biosynthesis, chorismate => tryptophan (M00023)
C10-C20 isoprenoid biosynthesis, bacteria (M00364)
C10-C20 isoprenoid biosynthesis, archaea (M00365)
Ornithine biosynthesis, glutamate => ornithine (M00028)
Adenine ribonucleotide biosynthesis, IMP => ADP,ATP (M00049)
De novo pyrimidine biosynthesis, glutamine (+ PRPP) => UMP (M00051)
Pyrimidine ribonucleotide biosynthesis, UMP => UDP/UTP,CDP/CTP (M00052)
beta-Oxidation, acyl-CoA synthesis (M00086)
PRPP biosynthesis, ribose-5P => PRPP (M00005)
F420 biosynthesis, archaea (M00378)
Isoleucine biosynthesis, pyruvate => 2-oxobutanoate (M00535)
Incomplete reductive citrate cycle, acetyl-CoA => oxoglutarate (M00620)
2-Oxocarboxylic acid chain extension, 2-oxoglutarate => 2-oxoadipate => 2-oxopimelate => 2-oxosuberate (M00608)
Methanogenesis, CO2 => methane (M00567)
V/A-type ATPase, prokaryotes (M00159)
Pentose phosphate pathway, archaea, fructose-6P => ribose-5P (M00580)
Leucine biosynthesis, 2-oxoisovalerate => 2-oxoisocaproate (M00432)
CAM (Crassulacean acid metabolism), dark (M00168)
Pyruvate oxidation, pyruvate => acetyl-CoA (M00307)
Nitrogen fixation, nitrogen => ammonia (M00175)
C5 isoprenoid biosynthesis, mevalonate pathway, archaea (M00849)
Arginine biosynthesis, ornithine => arginine (M00844)
Molybdenum cofactor biosynthesis, GTP => molybdenum cofactor (M00880)
Pentose bisphosphate pathway (nucleoside degradation), archaea, nucleoside/NMP => 3-PGA/glycerone phosphate (M00968)
Pyridoxal phosphate biosynthesis, R5P + glyceraldehyde-3P + glutamine => pyridoxal-P (M00916)
Thiamine biosynthesis, archaea, AIR (+ NAD+) => TMP/TPP (M00896)
Thiamine salvage pathway, HMP/HET => TMP (M00899)
GDP-L-Fuc biosynthesis, GDP-Man => GDP-L-Fuc (M01016)
GDP-DDmanHep biosynthesis, sedoheptulose-7P => GDP-DDmanHep (M01028)
GDP-Man biosynthesis, Fru-6P => GDP-Man (M01000)
GDP-D-Rha biosynthesis, GDP-Man => GDP-D-Rha (M01018)

## Related pathways
Glycolysis / Gluconeogenesis; Citrate cycle (TCA cycle); Pentose phosphate pathway; Pentose and glucuronate interconversions; Fructose and mannose metabolism; Galactose metabolism; Fatty acid biosynthesis; Fatty acid degradation; Oxidative phosphorylation; Arginine biosynthesis; Purine metabolism; Pyrimidine metabolism; Alanine, aspartate and glutamate metabolism; Glycine, serine and threonine metabolism; Monobactam biosynthesis; Cysteine and methionine metabolism; Valine, leucine and isoleucine degradation; Valine, leucine and isoleucine biosynthesis; Lysine biosynthesis; Lysine degradation; Arginine and proline metabolism; Histidine metabolism; Tyrosine metabolism; Phenylalanine metabolism; Benzoate degradation; Tryptophan metabolism; Phenylalanine, tyrosine and tryptophan biosynthesis; Novobiocin biosynthesis; beta-Alanine metabolism; Taurine and hypotaurine metabolism; Selenocompound metabolism; D-Amino acid metabolism; Starch and sucrose metabolism; Amino sugar and nucleotide sugar metabolism; Streptomycin biosynthesis; Inositol phosphate metabolism; Glycerophospholipid metabolism; Pyruvate metabolism; Aminobenzoate degradation; Glyoxylate and dicarboxylate metabolism; Nitrotoluene degradation; Propanoate metabolism; Butanoate metabolism; C5-Branched dibasic acid metabolism; One carbon pool by folate; Methane metabolism; Carbon fixation by Calvin cycle; Other carbon fixation pathways; Thiamine metabolism; Riboflavin metabolism; Vitamin B6 metabolism; Nicotinate and nicotinamide metabolism; Pantothenate and CoA biosynthesis; Biotin metabolism; Lipoic acid metabolism; Folate biosynthesis; Porphyrin metabolism; Terpenoid backbone biosynthesis; Nitrogen metabolism; Sulfur metabolism
